One subsystem of AGORA2 Streptococcus agalactiae GB00986, a genome-scale metabolic model of Streptococcus agalactiae GB00986, version 2.01: 12 reactions and 13 genes.

- 2-Deoxy-5-hydroxymethylcytidine-5-diphosphate + ATP <-> 2-Deoxy-5-hydroxymethylcytidine-5-triphosphate + ADP in the cytosol. ATP:2-deoxy-5-hydroxymethylcytidine-5-diphosphate phosphotransferase, encoded by ndk.
- dCMP + H2O + H+ -> dUMP + Ammonium in the cytosol. dCMP deaminase irreversible, encoded by SAG0376_RS112555.
- dUMP + H2O -> Deoxyuridine + phosphate in the cytosol. 5-Nucleotidase (dUMP) (EC 3.1.3.5, 3.1.3.89), encoded by SAG0376_RS119205.
- dCTP + 2 H2O -> dUMP + Ammonium + Diphosphate in the cytosol. dCTP aminohydrolase (dUMP-forming), encoded by SAG0376_RS112585 or WP_000526762.1.
- dUTP + H2O -> dUMP + H+ + Diphosphate in the cytosol. DUTP Diphosphatase (EC 3.6.1.-, 3.6.1.23, 3.6.1.9), encoded by (SAG0376_RS118590 or QOR44_RS00815) or (SAG0376_RS118455 or WP_000905327.1).
- H2O + UMP -> phosphate + Uridine in the cytosol. 5-Nucleotidase (UMP) (EC 3.1.3.5), encoded by SAG0376_RS119205.
- phosphate + Uridine <-> alpha-D-Ribose 1-phosphate + uracil in the cytosol. Pyrimidine-Nucleoside Phosphorylase (Uracil) (EC 2.4.2.2, 2.4.2.3), encoded by SAG0376_RS111710 or SAG0376_RS119990 or udp.
- dCMP + H2O -> Deoxycytidine + phosphate in the cytosol. 5-Nucleotidase (dCMP) (EC 3.1.3.5, 3.1.3.89), encoded by SAG0376_RS119205.
- Deoxycytidine + H2O + H+ -> Deoxyuridine + Ammonium in the cytosol. Deoxycytidine Deaminase (EC 3.5.4.5), encoded by (SAG0376_RS112585 or WP_000526762.1) or SAG0376_RS119740.
- CMP + H2O -> Cytidine + phosphate in the cytosol. 5-Nucleotidase (CMP) (EC 3.1.3.5, 3.1.3.91), encoded by SAG0376_RS119205.
- Cytidine + H2O + H+ -> Ammonium + Uridine in the cytosol. Cytidine Deaminase (EC 3.5.4.5), encoded by (WP_000526762.1 or SAG0376_RS112585) or SAG0376_RS119740.
- dTMP + H2O -> phosphate + Thymidine in the cytosol. 5-Nucleotidase (dTMP) (EC 3.1.3.35, 3.1.3.5, 3.1.3.89), encoded by SAG0376_RS119205.

Genes: ndk, WP_000526762.1, SAG0376_RS112585, SAG0376_RS119740, SAG0376_RS112555, SAG0376_RS118590, QOR44_RS00815, SAG0376_RS118455, WP_000905327.1, SAG0376_RS119205, SAG0376_RS111710, SAG0376_RS119990, udp

Subsystem: Pyrimidine catabolism